A KEGG organism pathway
Organism: Acidovorax sp. RAC01 (Prokaryotes > Bacteria > Betaproteobacteria > Acidovorax)
Derived from the reference map by orthology, which does not show that the pathway is active here.

## Reactions
L-Asparagine => L-Aspartate. L-Asparagine + H2O <=> L-Aspartate + Ammonia (R00485, EC 3.5.1.1). Catalysed by L-asparaginase: BSY15_3373.
3-Cyano-L-alanine => gamma-Glutamyl-beta-cyanoalanine. 3-Cyano-L-alanine + L-Glutamate <=> gamma-Glutamyl-beta-cyanoalanine + H2O (R03970, EC 2.3.2.2). Catalysed by gamma-glutamyltranspeptidase / glutathione hydrolase: BSY15_1063, ggt (BSY15_1547), BSY15_2803.
3-Aminopropiononitrile => gamma-Glutamyl-beta-aminopropiononitrile. 3-Aminopropiononitrile + L-Glutamate <=> gamma-Glutamyl-beta-aminopropiononitrile + H2O (R03971, EC 2.3.2.2). Catalysed by gamma-glutamyltranspeptidase / glutathione hydrolase: BSY15_1063, ggt, BSY15_2803.
Glycine <=> L-Serine. 5,10-Methylenetetrahydrofolate + Glycine + H2O <=> Tetrahydrofolate + L-Serine (R00945, EC 2.1.2.1). Catalysed by glycine hydroxymethyltransferase: BSY15_2871.

The pathway described above: Cyanoamino acid metabolism - Acidovorax sp. RAC01
KEGG pathway acra00460
Class: Metabolism > Metabolism of other amino acids
